One subsystem of Homo sapiens (matthiaskoenig/cy3sbml), a genome-scale metabolic model of Homo sapiens: 5 reactions and 91 genes.

- H2O + Diphosphate → H+ + 2 Phosphate in the cytosol. Inorganic diphosphatase (EC 3.6.1.1), encoded by PPA1.
- ADP [mitochondria] + 4 H+ [cytosol] + Phosphate [mitochondria] → ATP [mitochondria] + H2O [mitochondria] + 3 H+ [mitochondria]. ATP synthase (four protons for one ATP) (EC 3.6.3.14), encoded by ATP5F1B and ATP5F1A and ATP5PD and ATP5ME and ATP5MC3 and ATP5MC1 and ATP5F1E and ATP5F1D and ATP5PB and ATP5MC2 and ATP5MG and ATP5PF and ATP5MF and NSF and ATP5F1C.
- 5 H+ [mitochondria] + NADH [mitochondria] + Q10 c [mitochondria] → 4 H+ [cytosol] + NAD+ [mitochondria] + Q10h2 c [mitochondria]. NADH2  u10m, encoded by NDUFV2 and NDUFS6 and NDUFS4 and NDUFS3 and NDUFS1 and NDUFC1 and NDUFB9 and NDUFB7 and NDUFB5 and NDUFB3 and NDUFB1 and NDUFA10 and NDUFA8 and NDUFA6 and COXFA4 and NDUFA2 and NDUFA11 and MT-ND6 and MT-ND4L and MT-ND3 and TUSC3 and NDUFS7 and NDUFA13 and NDUFA12 and MT-ND2 and MT-ND4 and MT-ND5 and MT-ND1 and NDUFA1 and NDUFA3 and NDUFA5 and NDUFA7 and NDUFA9 and NDUFAB1 and NDUFB2 and NDUFB4 and NDUFB6 and NDUFB8 and NDUFB10 and NDUFC2 and NDUFS2 and NDUFV1 and NDUFS5 and NDUFS8 and NDUFV3.
- 2 Ferricytochrome c [mitochondria] + 2 H+ [mitochondria] + Q10h2 c [mitochondria] → 2 Ferrocytochrome C [mitochondria] + 4 H+ [cytosol] + Q10 c [mitochondria]. CYOR  u10m, encoded by UQCRH and UQCRC2 and UQCRB and MT-CYB and CYC1 and UQCR10 and UQCRQ and UQCRC1 and UQCRFS1 and UQCR11.
- 4 Ferrocytochrome C [mitochondria] + 8 H+ [mitochondria] + O2 [mitochondria] → 4 Ferricytochrome c [mitochondria] + 2 H2O [mitochondria] + 4 H+ [cytosol]. Cytochromecoxidase,mitochondrialComplexIV (EC 1.9.3.1), encoded by COX6B1 and COX6A1 and COX4I1 and COX5B and COX6C and COX8A and COX7C and COX7A2L and COX7A1 and MT-CO1 and MT-CO2 and COX7A2 and COX7B and COX5A and COX6B2 and MT-CO3 and COX8C and COX7B2 and COX6A2 and COX4I2.

Genes: PPA1, NDUFV2, NDUFS6, NDUFS4, NDUFS3, NDUFS1, NDUFC1, NDUFB9, NDUFB7, NDUFB5, NDUFB3, NDUFB1, NDUFA10, NDUFA8, NDUFA6, COXFA4, NDUFA2, NDUFA11, MT-ND6, MT-ND4L, MT-ND3, TUSC3, NDUFS7, NDUFA13, NDUFA12, MT-ND2, MT-ND4, MT-ND5, MT-ND1, NDUFA1, NDUFA3, NDUFA5, NDUFA7, NDUFA9, NDUFAB1, NDUFB2, NDUFB4, NDUFB6, NDUFB8, NDUFB10, NDUFC2, NDUFS2, NDUFV1, NDUFS5, NDUFS8, NDUFV3, UQCRH, UQCRC2, UQCRB, MT-CYB, CYC1, UQCR10, UQCRQ, UQCRC1, UQCRFS1, UQCR11, COX6B1, COX6A1, COX4I1, COX5B, COX6C, COX8A, COX7C, COX7A2L, COX7A1, MT-CO1, MT-CO2, COX7A2, COX7B, COX5A, COX6B2, MT-CO3, COX8C, COX7B2, COX6A2, COX4I2, ATP5F1B, ATP5F1A, ATP5PD, ATP5ME, ATP5MC3, ATP5MC1, ATP5F1E, ATP5F1D, ATP5PB, ATP5MC2, ATP5MG, ATP5PF, ATP5MF, NSF, ATP5F1C

Subsystem: Oxidative Phosphorylation